Pathway: Metabolic pathways - Brevundimonas sp. AJA228-03 (part 5 of 7)
KEGG pathway brea01100
Organism: Brevundimonas sp. AJA228-03 (Prokaryotes > Bacteria > Alphaproteobacteria > Brevundimonas)
Projected from a reference pathway through KEGG orthologs, so not all of it need apply to this organism.

Further reactions:
  5-Oxopentanoate <=> Glutarate. 5-Oxopentanoate + NAD+ + H2O <=> Glutarate + NADH + H+ (R02401, EC 1.2.1.20). Catalysed by succinate-semialdehyde dehydrogenase / glutarate-semialdehyde dehydrogenase: HZ989_02090.
  Glutarate <=> Glutaryl-CoA. Glutarate + Succinyl-CoA <=> Glutaryl-CoA + Succinate (R13035, EC 2.8.3.-). Catalysed by glutaryl-CoA transferase: HZ989_03240.
  Glutaryl-CoA <=> Crotonoyl-CoA. Glutaryl-CoA + Electron-transferring flavoprotein <=> Crotonoyl-CoA + Reduced electron-transferring flavoprotein + CO2 (R02488, EC 1.3.8.6). Catalysed by glutaryl-CoA dehydrogenase: HZ989_03425.
  L-2-Aminoadipate 6-semialdehyde <=> L-2-Aminoadipate (R13037). Catalysed by L-aminoadipate-semialdehyde dehydrogenase: HZ989_14540.
  Hydrogenobyrinate a,c diamide <=> Cob(II)yrinate a,c diamide. Hydrogenobyrinate a,c diamide + Cobalt ion + ATP + H2O <=> Cob(II)yrinate a,c diamide + Orthophosphate + ADP + H+ (R05227, EC 6.6.1.2). Catalysed by cobaltochelatase CobS: cobS (HZ989_10830); cobaltochelatase CobT: cobT (HZ989_01480).
  Hydroxypyruvate <=> D-Glycerate. D-Glycerate + NAD+ <=> Hydroxypyruvate + NADH + H+ (R01388, EC 1.1.1.26). Catalysed by glyoxylate reductase: HZ989_03590.
  2-Phosphoglycolate <=> Glycolate. 2-Phosphoglycolate + H2O <=> Glycolate + Orthophosphate (R01334, EC 3.1.3.18). Catalysed by phosphoglycolate phosphatase: HZ989_06755, HZ989_06805.
  Demethylmenaquinol <=> Menaquinol. Demethylmenaquinol + S-Adenosyl-L-methionine <=> Menaquinol + S-Adenosyl-L-homocysteine (R09736, EC 2.1.1.163). Catalysed by demethylmenaquinone methyltransferase / 2-methoxy-6-polyprenyl-1,4-benzoquinol methylase: HZ989_01890.
  Cob(II)yrinate a,c diamide <=> Adenosyl cobyrinate a,c diamide. 2 ATP + 2 Cob(II)yrinate a,c diamide + [Reduced NADPH---hemoprotein reductase] <=> 2 Triphosphate + 2 Adenosyl cobyrinate a,c diamide + [Oxidized NADPH---hemoprotein reductase] (R12184, EC 2.5.1.17). Catalysed by cob(I)alamin adenosyltransferase: HZ989_01835.
  trans-Cinnamate <=> cis-3-(3-Carboxyethenyl)-3,5-cyclohexadiene-1,2-diol. trans-Cinnamate + Oxygen + NADH + H+ <=> cis-3-(3-Carboxyethenyl)-3,5-cyclohexadiene-1,2-diol + NAD+ (R06783, EC 1.14.12.19). Catalysed by 3-phenylpropionate/trans-cinnamate dioxygenase ferredoxin reductase component: HZ989_08025, HZ989_08535.
  trans-3-Hydroxycinnamate <=> trans-2,3-Dihydroxycinnamate. trans-3-Hydroxycinnamate + Oxygen + NADH + H+ <=> trans-2,3-Dihydroxycinnamate + H2O + NAD+ (R06787, EC 1.14.13.127). Catalysed by 3-(3-hydroxy-phenyl)propionate hydroxylase: HZ989_13580.
  5-Carboxy-2-pentenoyl-CoA <=> (3S)-3-Hydroxyadipyl-CoA. 5-Carboxy-2-pentenoyl-CoA + H2O <=> (3S)-3-Hydroxyadipyl-CoA (R06942, EC 4.2.1.17). Catalysed by 3-hydroxyacyl-CoA dehydrogenase / enoyl-CoA hydratase / 3-hydroxybutyryl-CoA epimerase: HZ989_01075.
  (3S)-3-Hydroxyadipyl-CoA <=> 3-Oxoadipyl-CoA. (3S)-3-Hydroxyadipyl-CoA + NAD+ <=> 3-Oxoadipyl-CoA + NADH + H+ (R06941, EC 1.1.1.157, 1.1.1.35). Catalysed by 3-hydroxybutyryl-CoA dehydrogenase: HZ989_02830, HZ989_08615; 3-hydroxyacyl-CoA dehydrogenase / enoyl-CoA hydratase / 3-hydroxybutyryl-CoA epimerase: HZ989_01075.
  3-Oxoadipyl-CoA <=> Succinyl-CoA. Succinyl-CoA + Acetyl-CoA <=> CoA + 3-Oxoadipyl-CoA (R00829, EC 2.3.1.16). Catalysed by acetyl-CoA acyltransferase: HZ989_04200, HZ989_08620.
  3,4-Dihydroxy-L-phenylalanine <=> 4,5-seco-Dopa. 3,4-Dihydroxy-L-phenylalanine + Oxygen <=> 4,5-seco-Dopa (R08836, EC 1.13.11.-). Catalysed by 4,5-DOPA dioxygenase extradiol: ygiD (HZ989_11305).
  Coproporphyrin III <=> Fe-coproporphyrin III. Fe-coproporphyrin III + 2 H+ <=> Coproporphyrin III + Fe2+ (R11329, EC 4.99.1.9). Catalysed by protoporphyrin/coproporphyrin ferrochelatase: hemH.
  (Z)-But-2-ene-1,2,3-tricarboxylate <=> (2S,3R)-3-Hydroxybutane-1,2,3-tricarboxylate. (2S,3R)-3-Hydroxybutane-1,2,3-tricarboxylate <=> (Z)-But-2-ene-1,2,3-tricarboxylate + H2O (R04425, EC 4.2.1.99). Catalysed by aconitate hydratase A / 2-methylisocitrate dehydratase: acnA.
  (2S,3R)-3-Hydroxybutane-1,2,3-tricarboxylate <=> Succinate. (2S,3R)-3-Hydroxybutane-1,2,3-tricarboxylate <=> Pyruvate + Succinate (R00409, EC 4.1.3.30). Catalysed by isocitrate/methylisocitrate lyase: aceA.
  D-Mannose 6-phosphate <=> D-Mannose 1-phosphate (R01818, EC 5.4.2.8). Catalysed by phosphomannomutase / phosphoglucomutase: HZ989_03855.
  Oxaloacetate <=> L-Aspartate. L-Aspartate + 2-Oxoglutarate <=> Oxaloacetate + L-Glutamate (R00355, EC 2.6.1.1). Catalysed by aspartate aminotransferase: HZ989_11005.
  Glycine <=> 5-Aminolevulinate. Succinyl-CoA + Glycine <=> 5-Aminolevulinate + CoA + CO2 (R00830, EC 2.3.1.37). Catalysed by 5-aminolevulinate synthase: hemA (HZ989_04455), hemA (HZ989_05425).
  Anthraniloyl-CoA <=> 2-Methylquinolin-4-ol. Anthraniloyl-CoA + 2 Malonyl-CoA <=> 2-Methylquinolin-4-ol + 3 CO2 + 3 CoA (R12049, EC 2.3.1.-). Catalysed by acyl carrier protein: HZ989_12010.
  Indoleglycerol phosphate <=> Indole. Indoleglycerol phosphate <=> Indole + D-Glyceraldehyde 3-phosphate (R02340, EC 4.2.1.20). Catalysed by tryptophan synthase alpha chain: HZ989_00490; tryptophan synthase beta chain: trpB.
  Acetate <=> Acetyl-CoA. ATP + Acetate + CoA <=> AMP + Diphosphate + Acetyl-CoA (R00235, EC 6.2.1.1). Catalysed by acetyl-CoA synthetase: acs (HZ989_06160).
  2-Amino-3-carboxymuconate semialdehyde <=> 2-Aminomuconate semialdehyde. 2-Amino-3-carboxymuconate semialdehyde <=> 2-Aminomuconate semialdehyde + CO2 (R04323, EC 4.1.1.45). Catalysed by aminocarboxymuconate-semialdehyde decarboxylase: HZ989_08770.
  2-trans,6-trans-Farnesal <=> Farnesoic acid. 2-trans,6-trans-Farnesal + NAD+ + H2O <=> Farnesoic acid + NADH + H+ (R08146, EC 1.2.1.3). Catalysed by aldehyde dehydrogenase (NAD+): HZ989_08825.
  L-Threonine <=> 2-Oxobutanoate. L-Threonine <=> 2-Oxobutanoate + Ammonia (R00996, EC 4.3.1.19). Catalysed by threonine dehydratase: HZ989_02280, ilvA (HZ989_14220), HZ989_14360.
  S-Adenosyl-L-homocysteine <=> S-Ribosyl-L-homocysteine. S-Adenosyl-L-homocysteine + H2O <=> S-Ribosyl-L-homocysteine + Adenine (R00194, EC 3.2.2.9). Catalysed by adenosylhomocysteine nucleosidase: HZ989_07170.
  L-Cystathionine <=> L-Cysteine. L-Cystathionine + H2O <=> L-Cysteine + Ammonia + 2-Oxobutanoate (R01001, EC 4.4.1.1). Catalysed by cystathionine gamma-lyase: HZ989_07015.
  L-Tryptophan <=> 7-Chloro-L-tryptophan. L-Tryptophan + FADH2 + Cl- + Oxygen + H+ <=> 7-Chloro-L-tryptophan + FAD + 2 H2O (R09570, EC 1.14.19.9). Catalysed by tryptophan 7-halogenase: HZ989_05275, HZ989_09535.
  7,8-Dihydroneopterin 3'-triphosphate <=> 6-Pyruvoyltetrahydropterin. 7,8-Dihydroneopterin 3'-triphosphate <=> 6-Pyruvoyltetrahydropterin + Triphosphate (R04286, EC 4.2.3.12). Catalysed by 6-pyruvoyltetrahydropterin/6-carboxytetrahydropterin synthase: HZ989_14455.
  Ammonia <=> L-Glutamine. ATP + L-Glutamate + Ammonia <=> ADP + Orthophosphate + L-Glutamine (R00253, EC 6.3.1.2). Catalysed by glutamine synthetase: glnA (HZ989_11770).
  (2R)-3-Sulfolactate <=> 3-Sulfopyruvate. (2R)-3-Sulfolactate + NAD+ <=> 3-Sulfopyruvate + NADH + H+ (R07136, EC 1.1.1.37). Catalysed by malate dehydrogenase: mdh.
  3-Oxopropanoate <=> Acetyl-CoA. 3-Oxopropanoate + CoA + NAD+ <=> Acetyl-CoA + CO2 + NADH + H+ (R00705, EC 1.2.1.18, 1.2.1.27). Catalysed by malonate-semialdehyde dehydrogenase (acetylating) / methylmalonate-semialdehyde dehydrogenase: HZ989_01830.
  3-Oxopropanoate <=> Acetyl-CoA. 3-Oxopropanoate + CoA + NADP+ <=> Acetyl-CoA + CO2 + NADPH + H+ (R00706, EC 1.2.1.18). Catalysed by malonate-semialdehyde dehydrogenase (acetylating) / methylmalonate-semialdehyde dehydrogenase: HZ989_01830.
  O-Phospho-L-homoserine <=> L-Threonine. O-Phospho-L-homoserine + H2O <=> L-Threonine + Orthophosphate (R01466, EC 4.2.3.1). Catalysed by threonine synthase: HZ989_13850.
  D-Galacturonate <=> D-Tagaturonate (R01983, EC 5.3.1.12). Catalysed by glucuronate isomerase: uxaC.
  Acetoacetate <=> (R)-3-Hydroxybutanoate. (R)-3-Hydroxybutanoate + NAD+ <=> Acetoacetate + NADH + H+ (R01361, EC 1.1.1.30). Catalysed by 3-hydroxybutyrate dehydrogenase: HZ989_11855.
  L-Serine <=> Pyruvate. L-Serine <=> Pyruvate + Ammonia (R00220, EC 4.3.1.19). Catalysed by threonine dehydratase: HZ989_02280, ilvA, HZ989_14360.
  3-Aminopropanal <=> beta-Alanine. 3-Aminopropanal + NAD+ + H2O <=> beta-Alanine + NADH + H+ (R00904, EC 1.2.1.3). Catalysed by aldehyde dehydrogenase (NAD+): HZ989_08825.
  UDP-2-acetamido-2-deoxy-alpha-D-ribo-hex-3-uluronate <=> UDP-2-acetamido-3-amino-2,3-dideoxy-alpha-D-glucuronate. UDP-2-acetamido-2-deoxy-alpha-D-ribo-hex-3-uluronate + L-Glutamate <=> UDP-2-acetamido-3-amino-2,3-dideoxy-alpha-D-glucuronate + 2-Oxoglutarate (R10141, EC 2.6.1.98). Catalysed by UDP-2-acetamido-2-deoxy-ribo-hexuluronate aminotransferase: HZ989_02300.
  1D-myo-Inositol 3-phosphate <=> myo-Inositol. 1D-myo-Inositol 3-phosphate + H2O <=> myo-Inositol + Orthophosphate (R01187, EC 3.1.3.25). Catalysed by myo-inositol-1(or 4)-monophosphatase: HZ989_09430, HZ989_12495.
  Sulfate <=> Adenylyl sulfate. ATP + Sulfate <=> Diphosphate + Adenylyl sulfate (R00529, EC 2.7.7.4). Catalysed by bifunctional enzyme CysN/CysC: cysC (HZ989_00690); sulfate adenylyltransferase subunit 2: cysD (HZ989_00695).
  Adenylyl sulfate <=> 3'-Phosphoadenylyl sulfate. ATP + Adenylyl sulfate <=> ADP + 3'-Phosphoadenylyl sulfate (R00509, EC 2.7.1.25). Catalysed by bifunctional enzyme CysN/CysC: cysC.
  D-Galactose <=> alpha-D-Galactose (R10619, EC 5.1.3.3). Catalysed by aldose 1-epimerase: HZ989_05160, HZ989_05510.
  1-Acyl-sn-glycerol 3-phosphate <=> Phosphatidate. Phosphatidate + CoA <=> 1-Acyl-sn-glycerol 3-phosphate + Acyl-CoA (R02241, EC 2.3.1.51). Catalysed by 1-acyl-sn-glycerol-3-phosphate acyltransferase: HZ989_01530, HZ989_10345.
  2,5-Dioxopentanoate <=> 2-Oxoglutarate. 2,5-Dioxopentanoate + NADP+ + H2O <=> 2-Oxoglutarate + NADPH + H+ (R00264, EC 1.2.1.3). Catalysed by aldehyde dehydrogenase (NAD+): HZ989_08825.
  (S)-1-Pyrroline-5-carboxylate <=> L-Proline. L-Proline + NAD+ <=> (S)-1-Pyrroline-5-carboxylate + NADH + H+ (R01248, EC 1.5.1.2). Catalysed by pyrroline-5-carboxylate reductase: HZ989_05715.
  D-glycero-alpha-D-manno-Heptose 1,7-bisphosphate <=> D-glycero-alpha-D-manno-Heptose 1-phosphate. D-glycero-alpha-D-manno-Heptose 1,7-bisphosphate + H2O <=> D-glycero-alpha-D-manno-Heptose 1-phosphate + Orthophosphate (R09771, EC 3.1.3.83). Catalysed by D-glycero-D-manno-heptose 1,7-bisphosphate phosphatase: HZ989_02305.
  Prephenate <=> Phenylpyruvate. Prephenate <=> Phenylpyruvate + H2O + CO2 (R01373, EC 4.2.1.51). Catalysed by prephenate dehydratase: HZ989_06830.
  Phenylpyruvate <=> L-Phenylalanine. L-Phenylalanine + 2-Oxoglutarate <=> Phenylpyruvate + L-Glutamate (R00694, EC 2.6.1.1, 2.6.1.9). Catalysed by aspartate aminotransferase: HZ989_11005; histidinol-phosphate aminotransferase: HZ989_01535.
  Succinate semialdehyde <=> Succinate. Succinate semialdehyde + NAD+ + H2O <=> Succinate + NADH + H+ (R00713, EC 1.2.1.16). Catalysed by succinate-semialdehyde dehydrogenase / glutarate-semialdehyde dehydrogenase: HZ989_02090.
  Succinate semialdehyde <=> Succinate. Succinate semialdehyde + NADP+ + H2O <=> Succinate + NADPH + H+ (R00714, EC 1.2.1.16, 1.2.1.79). Catalysed by succinate-semialdehyde dehydrogenase / glutarate-semialdehyde dehydrogenase: HZ989_02090.
  Phosphatidate <=> CDP-diacylglycerol. CTP + Phosphatidate <=> Diphosphate + CDP-diacylglycerol (R01799, EC 2.7.7.41). Catalysed by phosphatidate cytidylyltransferase: HZ989_11525.
  L-Arogenate <=> L-Phenylalanine. L-Arogenate <=> L-Phenylalanine + H2O + CO2 (R00691, EC 4.2.1.51). Catalysed by prephenate dehydratase: HZ989_06830.
  UDP-glucose <=> UDP-6-sulfoquinovose. UDP-glucose + Sulfite <=> UDP-6-sulfoquinovose + H2O (R05775, EC 3.13.1.1). Catalysed by UDP-sulfoquinovose synthase: HZ989_03140.
  L-Ornithine <=> Putrescine. L-Ornithine <=> Putrescine + CO2 (R00670, EC 4.1.1.17). Catalysed by ornithine decarboxylase: HZ989_00625.
  D-Glucose 1-phosphate <=> D-Glucose 6-phosphate (R08639, EC 5.4.2.2). Catalysed by phosphomannomutase / phosphoglucomutase: HZ989_03855.
  Ubiquinone + NADH + H+ => Ubiquinol + NAD+. Ubiquinone + NADH + H+ + 4 H+ <=> Ubiquinol + NAD+ + 4 H+ (R11945, EC 7.1.1.2). Catalysed by NADH-quinone oxidoreductase subunit A: HZ989_09835; NADH-quinone oxidoreductase subunit B: HZ989_09840; NADH-quinone oxidoreductase subunit C: HZ989_09845; NADH-quinone oxidoreductase subunit D: HZ989_09855; NADH-quinone oxidoreductase subunit E: nuoE (HZ989_09870); NADH-quinone oxidoreductase subunit F: nuoF (HZ989_09885); NADH-quinone oxidoreductase subunit G: HZ989_09900; NADH-quinone oxidoreductase subunit H: nuoH (HZ989_09905); NADH-quinone oxidoreductase subunit I: nuoI (HZ989_09915); NADH-quinone oxidoreductase subunit J: HZ989_09920; NADH-quinone oxidoreductase subunit K: nuoK (HZ989_09925); NADH-quinone oxidoreductase subunit L: nuoL (HZ989_09930); NADH-quinone oxidoreductase subunit M: HZ989_09935; NADH-quinone oxidoreductase subunit N: nuoN (HZ989_09940).
  D-Ribose 5-phosphate <=> 5-Phospho-alpha-D-ribose 1-diphosphate. ATP + D-Ribose 5-phosphate <=> AMP + 5-Phospho-alpha-D-ribose 1-diphosphate (R01049, EC 2.7.6.1). Catalysed by ribose-phosphate pyrophosphokinase: HZ989_06320.
  2-Oxoadipate <=> Glutaryl-CoA. 2-Oxoadipate + CoA + NAD+ <=> Glutaryl-CoA + CO2 + NADH + H+ (R01933, EC 1.2.1.-). Catalysed by dihydrolipoyl dehydrogenase: lpdA; 2-oxoglutarate dehydrogenase E2 component (dihydrolipoamide succinyltransferase): odhB.
  Malonyl-[acyl-carrier protein] + Hexadecanoyl-[acp] <=> 3-Oxostearoyl-[acp]. Hexadecanoyl-[acp] + Malonyl-[acyl-carrier protein] <=> 3-Oxostearoyl-[acp] + Acyl-carrier protein + CO2 (R07762, EC 2.3.1.179, 2.3.1.41). Catalysed by 3-oxoacyl-[acyl-carrier-protein] synthase I: fabB; 3-oxoacyl-[acyl-carrier-protein] synthase II: fabF.
  3-Oxostearoyl-[acp] <=> (3R)-3-Hydroxyoctadecanoyl-[acyl-carrier protein]. 3-Oxostearoyl-[acp] + NADPH + H+ <=> (3R)-3-Hydroxyoctadecanoyl-[acyl-carrier protein] + NADP+ (R07763, EC 1.1.1.100). Catalysed by 3-oxoacyl-[acyl-carrier protein] reductase: HZ989_08570, HZ989_08590, HZ989_08730, fabG.
  (3R)-3-Hydroxyoctadecanoyl-[acyl-carrier protein] <=> (2E)-Octadecenoyl-[acp]. (3R)-3-Hydroxyoctadecanoyl-[acyl-carrier protein] <=> (2E)-Octadecenoyl-[acp] + H2O (R07764, EC 2.3.1.-, 4.2.1.-). Catalysed by 3-hydroxyacyl-[acyl-carrier-protein] dehydratase: fabZ.
  (2E)-Octadecenoyl-[acp] <=> Octadecanoyl-[acyl-carrier protein]. (2E)-Octadecenoyl-[acp] + NADH + H+ <=> Octadecanoyl-[acyl-carrier protein] + NAD+ (R07765, EC 1.3.1.9). Catalysed by enoyl-[acyl-carrier protein] reductase I: HZ989_03610.
  Links beta-Carotene and Zeaxanthin. beta-Carotene + 4 Reduced ferredoxin + 2 H+ + 2 Oxygen <=> Zeaxanthin + 4 Oxidized ferredoxin + 2 H2O (R09747, EC 1.14.15.24). Catalysed by beta-carotene 3-hydroxylase: HZ989_10860.
  Zeaxanthin <=> Adonixanthin. Zeaxanthin + 2 Reduced acceptor + 2 Oxygen <=> Adonixanthin + 2 Acceptor + 3 H2O (R07571, EC 1.14.99.64). Catalysed by beta-carotene/zeaxanthin 4-ketolase: HZ989_10865.
  Adonixanthin <=> Astaxanthin. Adonixanthin + 2 Reduced acceptor + 2 Oxygen <=> Astaxanthin + 2 Acceptor + 3 H2O (R07573, EC 1.14.99.64). Catalysed by beta-carotene/zeaxanthin 4-ketolase: HZ989_10865.
  CoA <=> Acyl-carrier protein. CoA + Apo-[acyl-carrier protein] <=> Adenosine 3',5'-bisphosphate + Acyl-carrier protein (R01625, EC 2.7.8.7). Catalysed by holo-[acyl-carrier protein] synthase: HZ989_10010.
  Pantetheine 4'-phosphate <=> Dephospho-CoA. Dephospho-CoA + H2O <=> Pantetheine 4'-phosphate + AMP (R03036, EC 3.6.1.9). Catalysed by nucleoside triphosphate diphosphatase: mazG (HZ989_11330).
  Acetoacetyl-CoA <=> Acetoacetate. Succinyl-CoA + Acetoacetate <=> Succinate + Acetoacetyl-CoA (R00410, EC 2.8.3.5). Catalysed by 3-oxoacid CoA-transferase subunit A: HZ989_07870; 3-oxoacid CoA-transferase subunit B: HZ989_07860.
  Acetoacetyl-CoA <=> (S)-3-Hydroxybutanoyl-CoA. (S)-3-Hydroxybutanoyl-CoA + NADP+ <=> Acetoacetyl-CoA + NADPH + H+ (R01976, EC 1.1.1.157). Catalysed by 3-hydroxybutyryl-CoA dehydrogenase: HZ989_02830, HZ989_08615.
  (S)-3-Hydroxybutanoyl-CoA <=> (R)-3-Hydroxybutanoyl-CoA (R03276, EC 5.1.2.3). Catalysed by 3-hydroxyacyl-CoA dehydrogenase / enoyl-CoA hydratase / 3-hydroxybutyryl-CoA epimerase: HZ989_01075.
  (R)-3-Hydroxybutanoyl-CoA <=> Poly-beta-hydroxybutyrate. n (R)-3-Hydroxybutanoyl-CoA <=> Poly-beta-hydroxybutyrate + n CoA (R04254, EC 2.3.1.304). Catalysed by poly[(R)-3-hydroxyalkanoate] polymerase subunit PhaC: phaC (HZ989_09700).
  Poly-beta-hydroxybutyrate <=> (R)-3-((R)-3-Hydroxybutanoyloxy)butanoate. Poly-beta-hydroxybutyrate + H2O <=> Poly[(R)-3-hydroxybutanoate]x + (R)-3-((R)-3-Hydroxybutanoyloxy)butanoate (R05118, EC 3.1.1.75). Catalysed by poly(3-hydroxybutyrate) depolymerase: HZ989_03500.
  Propanoyl-CoA <=> 2-Methylacetoacetyl-CoA. Propanoyl-CoA + Acetyl-CoA <=> CoA + 2-Methylacetoacetyl-CoA (R00927, EC 2.3.1.16). Catalysed by acetyl-CoA acyltransferase: HZ989_04200, HZ989_08620.
  Propanoyl-CoA <=> Enzyme N6-(S-propyldihydrolipoyl)lysine. Propanoyl-CoA + Enzyme N6-(dihydrolipoyl)lysine <=> CoA + Enzyme N6-(S-propyldihydrolipoyl)lysine (R10998, EC 2.3.1.168). Catalysed by 2-oxoisovalerate dehydrogenase E2 component (dihydrolipoyl transacylase): HZ989_01655, HZ989_08525.
  2,5-Dichloro-4-oxohex-2-enedioate <=> 2,5-Dichloro-carboxymethylenebut-2-en-4-olide. 2,5-Dichloro-carboxymethylenebut-2-en-4-olide + H2O <=> 2,5-Dichloro-4-oxohex-2-enedioate (R06835, EC 3.1.1.45). Catalysed by carboxymethylenebutenolidase: HZ989_01345.
  L-Glutamate <=> L-Glutamine. L-Glutamine + H2O <=> L-Glutamate + Ammonia (R00256, EC 3.5.1.2, 6.3.5.5). Catalysed by carbamoyl-phosphate synthase large subunit: carB; carbamoyl-phosphate synthase small subunit: carA; phosphoribosylformylglycinamidine synthase subunit PurQ / glutaminase: purQ.
  L-Glutamate <=> D-Glutamate (R00260, EC 5.1.1.3). Catalysed by glutamate racemase: HZ989_00835.
  2-Oxoglutarate <=> L-Glutamate. 2 L-Glutamate + NADP+ <=> L-Glutamine + 2-Oxoglutarate + NADPH + H+ (R00114, EC 1.4.1.13). Catalysed by glutamate synthase (NADPH) large chain: gltB; glutamate synthase (NADPH) small chain: HZ989_15045.
  L-Glutamate <=> (S)-1-Pyrroline-5-carboxylate. (S)-1-Pyrroline-5-carboxylate + NAD+ + 2 H2O <=> L-Glutamate + NADH + H+ (R00707, EC 1.2.1.88). Catalysed by RHH-type transcriptional regulator, proline utilization regulon repressor / proline dehydrogenase / delta 1-pyrroline-5-carboxylate dehydrogenase: putA.
  2-Oxoglutarate <=> L-Glutamate. L-Glutamate + NAD+ + H2O <=> 2-Oxoglutarate + Ammonia + NADH + H+ (R00243, EC 1.4.1.2). Catalysed by glutamate dehydrogenase: HZ989_02545.
  (4R)-4-Hydroxy-2-oxoglutarate <=> L-erythro-4-Hydroxyglutamate. L-erythro-4-Hydroxyglutamate + 2-Oxoglutarate <=> (4R)-4-Hydroxy-2-oxoglutarate + L-Glutamate (R05052, EC 2.6.1.1). Catalysed by aspartate aminotransferase: HZ989_11005.
  L-erythro-4-Hydroxyglutamate <=> L-1-Pyrroline-3-hydroxy-5-carboxylate. L-1-Pyrroline-3-hydroxy-5-carboxylate + NAD+ + 2 H2O <=> L-erythro-4-Hydroxyglutamate + NADH + H+ (R04444, EC 1.2.1.88). Catalysed by RHH-type transcriptional regulator, proline utilization regulon repressor / proline dehydrogenase / delta 1-pyrroline-5-carboxylate dehydrogenase: putA.
  L-erythro-4-Hydroxyglutamate <=> L-1-Pyrroline-3-hydroxy-5-carboxylate. L-1-Pyrroline-3-hydroxy-5-carboxylate + NADP+ + 2 H2O <=> L-erythro-4-Hydroxyglutamate + NADPH + H+ (R04445, EC 1.2.1.88). Catalysed by RHH-type transcriptional regulator, proline utilization regulon repressor / proline dehydrogenase / delta 1-pyrroline-5-carboxylate dehydrogenase: putA.
  L-erythro-4-Hydroxyglutamate <=> L-4-Hydroxyglutamate semialdehyde. L-erythro-4-Hydroxyglutamate + NADH + H+ <=> L-4-Hydroxyglutamate semialdehyde + NAD+ + H2O (R05051, EC 1.2.1.88). Catalysed by RHH-type transcriptional regulator, proline utilization regulon repressor / proline dehydrogenase / delta 1-pyrroline-5-carboxylate dehydrogenase: putA.
  (4R)-4-Hydroxy-2-oxoglutarate <=> L-erythro-4-Hydroxyglutamate. D-Aspartate + (4R)-4-Hydroxy-2-oxoglutarate <=> Oxaloacetate + L-erythro-4-Hydroxyglutamate (R05053, EC 2.6.1.21). Catalysed by D-alanine transaminase: HZ989_08185.
  Glycine <=> L-2-Amino-3-oxobutanoic acid. Acetyl-CoA + Glycine <=> CoA + L-2-Amino-3-oxobutanoic acid (R00371, EC 2.3.1.29). Catalysed by glycine C-acetyltransferase: HZ989_06170.
  Glycine <=> L-Threonine. L-Threonine <=> Glycine + Acetaldehyde (R00751, EC 4.1.2.48). Catalysed by threonine aldolase: HZ989_10795.
  L-Threonine <=> L-2-Amino-3-oxobutanoic acid. L-Threonine + NAD+ <=> L-2-Amino-3-oxobutanoic acid + NADH + H+ (R01465, EC 1.1.1.103). Catalysed by threonine 3-dehydrogenase: tdh (HZ989_06175).
  L-Aspartate <=> D-Aspartate (R00491, EC 5.1.1.13). Catalysed by aspartate racemase: HZ989_00290.
  Pyruvate <=> (S)-Lactate. (S)-Lactate + 2 Ferricytochrome c <=> Pyruvate + 2 Ferrocytochrome c + 2 H+ (R00196, EC 1.1.2.3). Catalysed by L-lactate dehydrogenase (cytochrome): HZ989_03765.
  Acetate <=> Acetyl adenylate. ATP + Acetate <=> Diphosphate + Acetyl adenylate (R00316, EC 6.2.1.1). Catalysed by acetyl-CoA synthetase: acs.
  Acetyl adenylate <=> Acetyl-CoA. Acetyl adenylate + CoA <=> AMP + Acetyl-CoA (R00236, EC 6.2.1.1). Catalysed by acetyl-CoA synthetase: acs.
  Acetaldehyde <=> Acetate. Acetaldehyde + NAD+ + H2O <=> Acetate + NADH + H+ (R00710, EC 1.2.1.3). Catalysed by aldehyde dehydrogenase (NAD+): HZ989_08825.
  Acetaldehyde <=> Phosphonoacetaldehyde. Phosphonoacetaldehyde + H2O <=> Acetaldehyde + Orthophosphate (R00747, EC 3.11.1.1). Catalysed by phosphonoacetaldehyde hydrolase: HZ989_11345.
  alpha-D-Ribose 1,2-cyclic phosphate 5-phosphate <=> D-Ribose 1,5-bisphosphate. alpha-D-Ribose 1,2-cyclic phosphate 5-phosphate + H2O <=> D-Ribose 1,5-bisphosphate (R10205, EC 3.1.4.55). Catalysed by phosphoribosyl 1,2-cyclic phosphate phosphodiesterase: HZ989_10125.
  Pyruvate <=> (R)-Lactate. (R)-Lactate + 2 Ferricytochrome c <=> Pyruvate + 2 Ferrocytochrome c + 2 H+ (R00197, EC 1.1.2.4). Catalysed by D-lactate dehydrogenase (cytochrome): HZ989_03745.
  Pyruvate <=> Acetyl-CoA. Pyruvate + CoA + NAD+ <=> Acetyl-CoA + CO2 + NADH + H+ (R00209, EC 1.2.1.104). Catalysed by pyruvate dehydrogenase E1 component subunit alpha: pdhA (HZ989_10085); pyruvate dehydrogenase E1 component subunit beta: HZ989_10090; dihydrolipoyl dehydrogenase: lpdA; pyruvate dehydrogenase E2 component (dihydrolipoyllysine-residue acetyltransferase): HZ989_10095.
  Pyruvate <=> (S)-Lactate. (S)-Lactate + NAD+ <=> Pyruvate + NADH + H+ (R00703, EC 1.1.1.27). Catalysed by L-lactate dehydrogenase: HZ989_04870.
  Pyruvate <=> L-Cysteine. L-Cysteine + H2O <=> Hydrogen sulfide + Pyruvate + Ammonia (R00782, EC 4.4.1.1, 4.4.1.13). Catalysed by cystathionine gamma-lyase: HZ989_07015; cysteine-S-conjugate beta-lyase: metC.
  L-Cystine <=> Thiocysteine. L-Cystine + H2O <=> Pyruvate + Ammonia + Thiocysteine (R02408, EC 4.4.1.1, 4.4.1.13). Catalysed by cystathionine gamma-lyase: HZ989_07015; cysteine-S-conjugate beta-lyase: metC.
  L-Cysteate <=> 3-Sulfopyruvate. L-Cysteate + 2-Oxoglutarate <=> 3-Sulfopyruvate + L-Glutamate (R02433, EC 2.6.1.1). Catalysed by aspartate aminotransferase: HZ989_11005.
  L-Cysteate <=> Pyruvate. L-Cysteate + H2O <=> Pyruvate + HSO3- + Ammonia (R07634, EC 4.4.1.25). Catalysed by L-cysteate sulfo-lyase: HZ989_00300.
  Pyruvate <=> D-Alanine. D-Alanine + 2-Oxoglutarate <=> Pyruvate + D-Glutamate (R01148, EC 2.6.1.21). Catalysed by D-alanine transaminase: HZ989_08185.
  D-Alanine <=> D-Alanyl-D-alanine. ATP + 2 D-Alanine <=> ADP + Orthophosphate + D-Alanyl-D-alanine (R01150, EC 6.3.2.4). Catalysed by D-alanine-D-alanine ligase: HZ989_12830.
  Pyruvate <=> D-Alanine. D-Amino acid + Pyruvate <=> 2-Oxo acid + D-Alanine (R01344, EC 2.6.1.21). Catalysed by D-alanine transaminase: HZ989_08185.
  Pyruvate <=> Mercaptopyruvate. Mercaptopyruvate + Thioredoxin <=> Hydrogen sulfide + Pyruvate + Thioredoxin disulfide (R03105, EC 2.8.1.2). Catalysed by thiosulfate/3-mercaptopyruvate sulfurtransferase: sseA (HZ989_09765).
  3-Sulfinylpyruvate <=> 3-Sulfino-L-alanine. 3-Sulfino-L-alanine + 2-Oxoglutarate <=> 3-Sulfinylpyruvate + L-Glutamate (R02619, EC 2.6.1.1). Catalysed by aspartate aminotransferase: HZ989_11005.
  L-Cysteine + [Enzyme]-cysteine <=> [Enzyme]-S-sulfanylcysteine. [Enzyme]-cysteine + L-Cysteine <=> [Enzyme]-S-sulfanylcysteine + L-Alanine (R07460, EC 2.8.1.7). Catalysed by cysteine desulfurase: HZ989_10420.
  Mercaptopyruvate <=> L-Cysteine. L-Cysteine + 2-Oxoglutarate <=> Mercaptopyruvate + Glutamate (R00896, EC 2.6.1.1). Catalysed by aspartate aminotransferase: HZ989_11005.
  Phosphoenolpyruvate <=> Pyruvate. Nucleoside triphosphate + Pyruvate <=> NDP + Phosphoenolpyruvate (R02320, EC 2.7.1.40). Catalysed by pyruvate kinase: pyk.
  Oxaloacetate <=> L-Aspartate. L-Aspartate + H2O + Oxygen <=> Oxaloacetate + Ammonia + Hydrogen peroxide (R00357, EC 1.4.3.16). Catalysed by L-aspartate oxidase: HZ989_14205.
  Glyoxylate <=> Glycolate. Glycolate + NAD+ <=> Glyoxylate + NADH + H+ (R00717, EC 1.1.1.26). Catalysed by glyoxylate reductase: HZ989_03590.
  2-Oxoglutarate <=> Succinyl-CoA. 2-Oxoglutarate + CoA + NAD+ <=> Succinyl-CoA + CO2 + NADH + H+ (R08549, EC 1.2.1.105). Catalysed by 2-oxoglutarate dehydrogenase E1 component: HZ989_03225; dihydrolipoyl dehydrogenase: lpdA; 2-oxoglutarate dehydrogenase E2 component (dihydrolipoamide succinyltransferase): odhB.
  D-Glutamate <=> D-Glutamine. D-Glutamine + H2O <=> D-Glutamate + Ammonia (R01579, EC 3.5.1.2). Catalysed by phosphoribosylformylglycinamidine synthase subunit PurQ / glutaminase: purQ.
  2-Methylpropanoyl-CoA <=> 2-Methylprop-2-enoyl-CoA. 2-Methylpropanoyl-CoA + Acceptor <=> 2-Methylprop-2-enoyl-CoA + Reduced acceptor (R02661, EC 1.3.8.7). Catalysed by acyl-CoA dehydrogenase: HZ989_08050, HZ989_08405, HZ989_08565, HZ989_08605.
  2-Methylprop-2-enoyl-CoA <=> (S)-3-Hydroxyisobutyryl-CoA. 2-Methylprop-2-enoyl-CoA + H2O <=> (S)-3-Hydroxyisobutyryl-CoA (R04224, EC 4.2.1.17). Catalysed by 3-hydroxyacyl-CoA dehydrogenase / enoyl-CoA hydratase / 3-hydroxybutyryl-CoA epimerase: HZ989_01075.
  (S)-3-Hydroxyisobutyrate <=> (S)-Methylmalonate semialdehyde. (S)-3-Hydroxyisobutyrate + NAD+ <=> (S)-Methylmalonate semialdehyde + NADH + H+ (R05066, EC 1.1.1.31). Catalysed by 3-hydroxyisobutyrate dehydrogenase: mmsB (HZ989_09555).
  (S)-Methylmalonate semialdehyde <=> Propanoyl-CoA. (S)-Methylmalonate semialdehyde + CoA + NAD+ <=> Propanoyl-CoA + CO2 + NADH + H+ (R00935, EC 1.2.1.27). Catalysed by malonate-semialdehyde dehydrogenase (acetylating) / methylmalonate-semialdehyde dehydrogenase: HZ989_01830.
  (S)-Methylmalonate semialdehyde <=> Methylmalonate. (S)-Methylmalonate semialdehyde + NAD+ + H2O <=> Methylmalonate + NADH + H+ (R03869, EC 1.2.1.3). Catalysed by aldehyde dehydrogenase (NAD+): HZ989_08825.
  2-Methylpropanoyl-CoA <=> [Dihydrolipoyllysine-residue (2-methylpropanoyl)transferase] S-(2-methylpropanoyl)dihydrolipoyllysine. 2-Methylpropanoyl-CoA + Enzyme N6-(dihydrolipoyl)lysine <=> CoA + [Dihydrolipoyllysine-residue (2-methylpropanoyl)transferase] S-(2-methylpropanoyl)dihydrolipoyllysine (R02662, EC 2.3.1.168). Catalysed by 2-oxoisovalerate dehydrogenase E2 component (dihydrolipoyl transacylase): HZ989_01655, HZ989_08525.
  Phenylpyruvate <=> 2-Hydroxyphenylacetate. Phenylpyruvate + Oxygen <=> 2-Hydroxyphenylacetate + CO2 (R01372, EC 1.13.11.27). Catalysed by 4-hydroxyphenylpyruvate dioxygenase: hppD.
  D-Phenylalanine <=> Phenylpyruvate. D-Phenylalanine + 2-Oxoglutarate <=> Phenylpyruvate + D-Glutamate (R01582, EC 2.6.1.21). Catalysed by D-alanine transaminase: HZ989_08185.
  2-Phenylacetamide <=> Phenylacetic acid. 2-Phenylacetamide + H2O <=> Phenylacetic acid + Ammonia (R02540, EC 3.5.1.4). Catalysed by amidase: HZ989_07950, HZ989_07980.
  3-Fumarylpyruvate <=> Fumarate + Pyruvate. 3-Fumarylpyruvate + H2O <=> Fumarate + Pyruvate (R01085, EC 3.7.1.20). Catalysed by fumarylpyruvate hydrolase: HZ989_08035.
  L-Phenylalanine <=> 2-Phenylacetamide. L-Phenylalanine + Oxygen <=> 2-Phenylacetamide + CO2 (R00698, EC 1.11.1.21). Catalysed by catalase-peroxidase: katG (HZ989_10155).
  L-Phenylalanine <=> L-Tyrosine. Tetrahydrobiopterin + L-Phenylalanine + Oxygen <=> Dihydrobiopterin + L-Tyrosine + H2O (R01795, EC 1.14.16.1). Catalysed by phenylalanine-4-hydroxylase: HZ989_12610.
  Mandelonitrile <=> Prunasin. Prunasin + H2O <=> Mandelonitrile + D-Glucose (R02558, EC 3.2.1.21). Catalysed by beta-glucosidase: bglX (HZ989_04430), HZ989_13555.
  Prunasin <=> Amygdalin. Prunasin + D-Glucose <=> Amygdalin + H2O (R02985, EC 3.2.1.21). Catalysed by beta-glucosidase: bglX, HZ989_13555.
  Quercetin <=> Isoquercitrin. Isoquercitrin + H2O <=> Quercetin + beta-D-Glucose (R13065, EC 3.2.1.21). Catalysed by beta-glucosidase: bglX, HZ989_13555.
  4-Coumaryl alcohol <=> p-Hydroxyphenyl lignin (R04007, EC 1.11.1.21). Catalysed by catalase-peroxidase: katG.
  Coniferyl alcohol <=> Guaiacyl lignin (R02596, EC 1.11.1.21). Catalysed by catalase-peroxidase: katG.
  Sinapyl alcohol <=> Syringyl lignin (R03919, EC 1.11.1.21). Catalysed by catalase-peroxidase: katG.
  Itaconate <=> Itaconyl-CoA. ATP + Itaconate + CoA <=> ADP + Orthophosphate + Itaconyl-CoA (R02404, EC 6.2.1.5). Catalysed by succinyl-CoA synthetase alpha subunit: sucD; succinyl-CoA synthetase beta subunit: sucC.
  GTP <=> GMP. GTP + H2O <=> GMP + Diphosphate (R00426, EC 3.6.1.9). Catalysed by nucleoside triphosphate diphosphatase: mazG.
  GTP <=> Guanosine 3'-diphosphate 5'-triphosphate. ATP + GTP <=> AMP + Guanosine 3'-diphosphate 5'-triphosphate (R00429, EC 2.7.6.5). Catalysed by GTP diphosphokinase / guanosine-3',5'-bis(diphosphate) 3'-diphosphatase: HZ989_11585.
  Guanosine 3'-diphosphate 5'-triphosphate <=> Guanosine 3',5'-bis(diphosphate). Guanosine 3'-diphosphate 5'-triphosphate + H2O <=> Guanosine 3',5'-bis(diphosphate) + Orthophosphate (R03409, EC 3.6.1.11, 3.6.1.40). Catalysed by exopolyphosphatase / guanosine-5'-triphosphate,3'-diphosphate pyrophosphatase: HZ989_10585, HZ989_12620.
  Guanosine 3',5'-bis(diphosphate) <=> GDP. Guanosine 3',5'-bis(diphosphate) + H2O <=> GDP + Diphosphate (R00336, EC 3.1.7.2). Catalysed by GTP diphosphokinase / guanosine-3',5'-bis(diphosphate) 3'-diphosphatase: HZ989_11585.
  GDP <=> GTP. GTP + Pyruvate <=> GDP + Phosphoenolpyruvate (R00430, EC 2.7.1.40). Catalysed by pyruvate kinase: pyk.
  Guanine <=> GMP. GMP + Diphosphate <=> Guanine + 5-Phospho-alpha-D-ribose 1-diphosphate (R01229, EC 2.4.2.8). Catalysed by hypoxanthine phosphoribosyltransferase: HZ989_01505.
